One subsystem of Bacteroides eggerthii DSM 20697 (cgj-tang/MAMBO_MCMC_run), a genome-scale metabolic model of Bacteroides eggerthii DSM 20697: 3 reactions and 6 genes.
The model file names no subsystems; reactions are grouped by the subsystem or pathway that their identifiers have in BiGG, VMH, KEGG or MetaCyc, so a group may be only a fragment of its pathway.

1. aspartate kinase, irreversible
   L-aspartate(1-) + ATP → 4-Phospho-L-aspartate + ADP  (cytosol)
   Genes: 483216.6.peg.1255 or 483216.6.peg.1299 or 483216.6.peg.2662 or 483216.6.peg.639

2. homoserine dehydrogenase (NADH), EC 1.1.1.3
   L-homoserine + NAD+ ⇌ L-Aspartate 4-semialdehyde + H+ + NADH  (cytosol)
   Genes: 483216.6.peg.639

3. 3-Phospho-D-glycerateNAD+ 2-oxidoreductase, EC 1.1.1.95
   3-Phospho-D-glycerate + NAD+ ⇌ 3-phosphonatooxypyruvate(3-) + H+ + NADH  (cytosol)
   Genes: 483216.6.peg.2048 or 483216.6.peg.3025

Subsystem: Glycine, serine, alanine, and threonine metabolism